NAD metabolism in Enterococcus faecium EnGen0321
Subsystem of AGORA2 Enterococcus faecium EnGen0321, a genome-scale metabolic model of Enterococcus faecium EnGen0321, version 2.01. It holds 13 reactions and 15 genes.

reaction | equation | compartment | EC | gene rule | PMID
NAD Kinase | ATP + NAD+ => ADP + H+ + NADP+ | cytosol | 2.7.1.23 | E6A31_RS11660 or UKM_RS07765 | -
NAD kinase (dTTP) | dTTP + NAD+ => dTDP + H+ + NADP+ | cytosol | 2.7.1.23 | UKM_RS07765 or E6A31_RS11660 | -
nicotinamide-nucleotide adenylyltransferase | ATP + H+ + NMN => NAD+ + Diphosphate | cytosol | 2.7.7.1, 2.7.7.18 | UKM_RS12830 | -
NMN phosphatase | ADP + H+ + NMN => ATP + N-Ribosylnicotinamide | cytosol | 3.1.3.2 | UKM_RS15220 | -
Purine-Nucleoside Phosphorylase | phosphate + N-Ribosylnicotinamide <=> H+ + Nicotinamide + alpha-D-Ribose 1-phosphate | cytosol | 2.4.2.-, 2.4.2.1 | (UKM_RS04270 or UKM_RS04275) or (E6A31_RS00285 or deoD) | -
nicotinamidase | H2O + Nicotinamide => Nicotinate + Ammonium | cytosol | 3.5.1.19 | UKM_RS06360 | -
NAPRTase | H+ + Nicotinate + 5-Phospho-alpha-D-ribose 1-diphosphate => Nicotinate D-ribonucleotide + Diphosphate | cytosol | 2.4.2.11 | UKM_RS07400 or E6A31_RS10735 | -
Nicotinate-Nucleotide Adenylyltransferase | ATP + H+ + Nicotinate D-ribonucleotide => Deamino-NAD+ + Diphosphate | cytosol | 2.7.7.1, 2.7.7.18 | 1158650.3.764_4.peg | -
NAD synthase (nh3) | ATP + Deamino-NAD+ + Ammonium => AMP + H+ + NAD+ + Diphosphate | cytosol | 6.3.1.5, 6.3.5.1 | 1158650.3.2596.peg | -
NAD Synthase (Glutamine-Hydrolysing) | ATP + Deamino-NAD+ + L-glutamine + H2O => AMP + L-glutamate + H+ + NAD+ + Diphosphate | cytosol | 6.3.5.1 | purS | -
Nicotinate-nucleotide dimethylbenzimidazole phosphoribosyltransferase | 5,6-Dimethylbenzimidazole + Nicotinate D-ribonucleotide => N1-(5-Phospho-alpha-D-ribosyl)-5,6-dimethylbenzimidazole + H+ + Nicotinate | cytosol | 2.4.2.21 | - | -
nucleotide phosphatase | H+ + Nicotinate + alpha-D-Ribose 1-phosphate <=> Nicotinate D-ribonucleoside + phosphate | cytosol | 2.4.2.1 | (UKM_RS04270 or UKM_RS04275) or (E6A31_RS00285 or deoD) | -
NADH peroxidase | Hydrogen peroxide + H+ + NADH => 2 H2O + NAD+ | cytosol | - | UKM_RS10390 or UKM_RS10390 | -

Genes: E6A31_RS11660, UKM_RS07765, 1158650.3.2596.peg, purS, UKM_RS07400, E6A31_RS10735, UKM_RS12830, UKM_RS15220, UKM_RS06360, 1158650.3.764_4.peg, UKM_RS04270, UKM_RS04275, E6A31_RS00285, deoD, UKM_RS10390